AGORA2 Mycobacterium abscessus 3A 0930 S: Glycerophospholipid metabolism (part 1 of 2)
Organism: Mycobacterium abscessus 3A 0930 S
144 reactions and 26 genes.
Reactions are grouped by the subsystem they have in other AGORA2 strains.

- 1-acyl-sn-glycerol 3-phosphate(2-) + Dodecanoyl-ACP (n-C12:0ACP) => acyl carrier protein + 1,2-didodecanoyl-sn-glycerol 3-phosphate in the cytoplasm. 1-tetradecanoyl-sn-glycerol 3-phosphate O-acyltransferase (n-C12:0) (EC 2.3.1.51), encoded by HJ92_RS17690 or HJ92_RS15450 or HJ92_RS25000 or HJ92_RS25005 or HJ92_RS08945. MetaNetX MNXR68311.
- 2-methylbutanoyl-CoA(4-) + acyl carrier protein <=> 2-methylbutanoyl-ACP,2-methylbutyryl-ACP + CoA in the cytoplasm. 2-methylbutanoyl-CoA[acyl-carrier-protein] transferase (EC 2.3.1.180), encoded by HJ92_RS17090 or HJ92_RS16635 or HJ92_RS09975 or HJ92_RS17445 or HJ92_RS18210 or HJ92_RS07865. MetaNetX MNXR53357.
- 14-methyl-hexa-decanoyl-ACP + CoA <=> acyl carrier protein + fa12coa,Anteiso-C17:0 CoA Anteisoheptadecanoyl-CoA in the cytoplasm. 14-methyl-hexa-decanoyl-ACP[acyl-carrier-protein] transferase (EC 2.3.1.180), encoded by HJ92_RS16635 or HJ92_RS17090 or HJ92_RS07865 or HJ92_RS17445 or HJ92_RS18210 or HJ92_RS09975. MetaNetX MNXR53361.
- 12-methyl-tetra-decanoyl-ACP + CoA <=> acyl carrier protein + fa4coa,Anteiso-C15:0 CoA Anteisopentadecanoyl-CoA in the cytoplasm. 12-methyl-tetra-decanoyl-ACP[acyl-carrier-protein] transferase (EC 2.3.1.180), encoded by HJ92_RS18210 or HJ92_RS17445 or HJ92_RS07865 or HJ92_RS09975 or HJ92_RS17090 or HJ92_RS16635. MetaNetX MNXR53360.
- acyl carrier protein + isobutyryl-CoA(4-) <=> 2-methylpropionyl-ACP,isobutyryl-ACP + CoA in the cytoplasm. 2-methylpropionyl-CoA[acyl-carrier-protein] transferase (EC 2.3.1.180), encoded by HJ92_RS09975 or HJ92_RS07865 or HJ92_RS18210 or HJ92_RS17445 or HJ92_RS16635 or HJ92_RS17090. MetaNetX MNXR53359.
- 14-methyl-pentadecanoyl-ACP + CoA <=> acyl carrier protein + fa6coa,Iso-C16:0 CoA Isohexadecanoyl-CoA in the cytoplasm. 14-methyl-pentadecanoyl-ACP[acyl-carrier-protein] transferase (EC 2.3.1.180), encoded by HJ92_RS09975 or HJ92_RS07865 or HJ92_RS18210 or HJ92_RS17445 or HJ92_RS16635 or HJ92_RS17090. MetaNetX MNXR53365.
- 15-methyl-hexa-decanoyl-ACP + CoA <=> acyl carrier protein + fa11coa, Iso-C17:0 CoA Isoheptadecanoyl-CoA in the cytoplasm. 15-methyl-hexa-decanoyl-ACP[acyl-carrier-protein] transferase (EC 2.3.1.180), encoded by HJ92_RS17090 or HJ92_RS16635 or HJ92_RS09975 or HJ92_RS17445 or HJ92_RS18210 or HJ92_RS07865. MetaNetX MNXR53363.
- 13-methyl-tetra-decanoyl-ACP + CoA <=> acyl carrier protein + fa3coa,Iso-C15:0 CoA Isopentadecanoyl-CoA in the cytoplasm. 13-methyl-tetra-decanoyl-ACP[acyl-carrier-protein] transferase (EC 2.3.1.180), encoded by HJ92_RS16635 or HJ92_RS17090 or HJ92_RS09975 or HJ92_RS07865 or HJ92_RS17445 or HJ92_RS18210. MetaNetX MNXR53362.
- 12-methyl-tridecanoyl-ACP + CoA <=> acyl carrier protein + fa1coa,Iso-C14:0 CoA Isotetradecanoyl-CoA in the cytoplasm. 12-methyl-tridecanoyl-ACP[acyl-carrier-protein] transferase (EC 2.3.1.180), encoded by HJ92_RS16635 or HJ92_RS17090 or HJ92_RS09975 or HJ92_RS07865 or HJ92_RS18210 or HJ92_RS17445. MetaNetX MNXR53364.
- acyl carrier protein + Isovaleryl-CoA <=> 3-methylbutanoyl-ACP,isovaleryl-ACP + CoA in the cytoplasm. 3-methylbutanoyl-CoA[acyl-carrier-protein] transferase (EC 2.3.1.180), encoded by HJ92_RS17090 or HJ92_RS16635 or HJ92_RS17445 or HJ92_RS18210 or HJ92_RS07865 or HJ92_RS09975. MetaNetX MNXR53358.
- CoA + Palmitoyl-ACP (n-C16:0ACP) <=> acyl carrier protein + Palmitoyl-CoA (n-C16:0CoA) in the cytoplasm. hexadecanoyl-ACP[acyl-carrier-protein] transferase (EC 2.3.1.180), encoded by HJ92_RS16635 or HJ92_RS17090 or HJ92_RS07865 or HJ92_RS17445 or HJ92_RS18210 or HJ92_RS09975. MetaNetX MNXR78083.
- CoA + Octadecanoyl-ACP (n-C18:0ACP) <=> acyl carrier protein + Stearoyl-CoA (n-C18:0CoA) in the cytoplasm. stearyl-ACP[acyl-carrier-protein] transferase (EC 2.3.1.180), encoded by HJ92_RS16635 or HJ92_RS17090 or HJ92_RS07865 or HJ92_RS18210 or HJ92_RS17445 or HJ92_RS09975. MetaNetX MNXR53368.
- CoA + Myristoyl-ACP (n-C14:0ACP) <=> acyl carrier protein + Tetradecanoyl-CoA (n-C14:0CoA) in the cytoplasm. tetradecanoyl-ACP[acyl-carrier-protein] transferase (EC 2.3.1.180), encoded by HJ92_RS17090 or HJ92_RS16635 or HJ92_RS18210 or HJ92_RS17445 or HJ92_RS07865 or HJ92_RS09975. MetaNetX MNXR53366.
- 1-tetradecanoyl-sn-glycerol 3-phosphate + Tetradecanoyl-CoA (n-C14:0CoA) => CoA + 1,2-ditetradecanoyl-sn-glycerol 3-phosphate in the cytoplasm. myristoyl-1-acylglycerol-3-phosphate O-acyltransferase (EC 2.3.1.51), encoded by HJ92_RS17690 or HJ92_RS08945 or HJ92_RS15450 or HJ92_RS25000 or HJ92_RS25005. MetaNetX MNXR94333.
- CTP + H+ + 1,2-ditetradecanoyl-sn-glycerol 3-phosphate => CDP-1,2-ditetradecanoylglycerol + Diphosphate in the cytoplasm. CDP-diacylglycerol synthetase (n-C14:0) (EC 2.7.7.41), encoded by HJ92_RS09790. MetaNetX MNXR82152.
- CDP-1,2-ditetradecanoylglycerol + Glycerol 3-phosphate => CMP + H+ + Phosphatidylglycerophosphate (ditetradecanoyl, n-C14:0) in the cytoplasm. Phosphatidylglycerol synthase (n-C14:0) (EC 2.7.8.5), encoded by HJ92_RS15730 or HJ92_RS11340 or HJ92_RS10355. MetaNetX MNXR69693.
- CDP-1,2-ditetradecanoylglycerol + L-serine => CMP + H+ + phosphatidylserine (ditetradecanoyl, n-C14:0) in the cytoplasm. Phosphatidylserine syntase (n-C14:0) (EC 2.7.8.8), encoded by HJ92_RS13785. MetaNetX MNXR69813.
- H+ + phosphatidylserine (ditetradecanoyl, n-C14:0) => CO2 + phosphatidylethanolamine (ditetradecanoyl, n-C14:0) in the cytoplasm. Phosphatidylserine decarboxylase (n-C14:0) (EC 4.1.1.65), encoded by HJ92_RS13780. MetaNetX MNXR69802.
- 1-octadecanoyl-sn-glycerol 3-phosphate + Stearoyl-CoA (n-C18:0CoA) => CoA + 1,2-dioctadecanoyl-sn-glycerol 3-phosphate in the cytoplasm. stearoyl-1-acylglycerol-3-phosphate O-acyltransferase (EC 2.3.1.51), encoded by HJ92_RS08945 or HJ92_RS15450 or HJ92_RS25000 or HJ92_RS25005 or HJ92_RS17690. MetaNetX MNXR94334.
- CTP + H+ + 1,2-dioctadecanoyl-sn-glycerol 3-phosphate => CDP-1,2-dioctadecanoylglycerol + Diphosphate in the cytoplasm. CDP-diacylglycerol synthetase (n-C18:0) (EC 2.7.7.41), encoded by HJ92_RS09790. MetaNetX MNXR82154.
- CDP-1,2-dioctadecanoylglycerol + Glycerol 3-phosphate => CMP + H+ + Phosphatidylglycerophosphate (dioctadecanoyl, n-C18:0) in the cytoplasm. Phosphatidylglycerol synthase (n-C18:0) (EC 2.7.8.5), encoded by HJ92_RS11340 or HJ92_RS15730 or HJ92_RS10355. MetaNetX MNXR69698.
- H2O + Phosphatidylglycerophosphate (dioctadecanoyl, n-C18:0) => Phosphatidylglycerol (dioctadecanoyl, n-C18:0) + phosphate in the cytoplasm. phosphatidylglycerol phosphate phosphatase (n-C18:0) (EC 3.1.3.27), no gene assigned. MetaNetX MNXR69686.
- 2 Phosphatidylglycerol (dioctadecanoyl, n-C18:0) <=> cardiolipin (tetraoctadecanoyl, n-C18:0) + Glycerol in the cytoplasm. stearoyl-cardiolipin synthase (EC 2.7.8.-), no gene assigned. MetaNetX MNXR80555.
- 2 Phosphatidylglycerol (14-methyl-hexadecanoyl, anteiso-C17) <=> cardiolipin (14-methyl-hexadecanoyl, anteiso-C17) + Glycerol in the cytoplasm. anteisoheptadecanoyl-cardiolipin synthase (EC 2.7.8.-), no gene assigned. MetaNetX MNXR80557.
- 2 Phosphatidylglycerol (15-methyl-hexadecanoyl, iso-C17) <=> cardiolipin (15-methyl-hexadecanoyl, iso-C17) + Glycerol in the cytoplasm. isoheptadecanoyl-cardiolipin synthase (EC 2.7.8.-), no gene assigned. MetaNetX MNXR80556.
- ATP + Glycerol => ADP + Glycerol 3-phosphate + H+ in the cytoplasm. Glycerol Kinase (EC 2.7.1.30), encoded by HJ92_RS23800. Rhea 21647; KEGG R00847; MetaNetX MNXR100348.
- fa12coa,Anteiso-C17:0 CoA Anteisoheptadecanoyl-CoA + Glycerol 3-phosphate => 1-anteisoheptadecanoyl-sn-glycerol 3-phosphate (14-methyl-hexadecanoyl, anteiso-C17) + CoA in the cytoplasm. anteisoheptadecanoyl-glycerol-3-phosphate O-acyltransferase (EC 2.3.1.15), no gene assigned. MetaNetX MNXR28663.
- 1-anteisoheptadecanoyl-sn-glycerol 3-phosphate (14-methyl-hexadecanoyl, anteiso-C17) + fa12coa,Anteiso-C17:0 CoA Anteisoheptadecanoyl-CoA => CoA + 1,2-dianteisoheptadecanoyl-sn-glycerol 3-phosphate (14-methyl-hexadecanoyl, anteiso-C17) in the cytoplasm. anteisoheptadecanoyl-1-acylglycerol-3-phosphate O-acyltransferase (EC 2.3.1.51), encoded by HJ92_RS17690 or HJ92_RS08945 or HJ92_RS25000 or HJ92_RS25005 or HJ92_RS15450. MetaNetX MNXR28671.
- CTP + H+ + 1,2-dianteisoheptadecanoyl-sn-glycerol 3-phosphate (14-methyl-hexadecanoyl, anteiso-C17) => CDP-1,2-dianteisoheptadecanoylglycerol (14-methyl-hexadecanoyl, anteiso-C17) + Diphosphate in the cytoplasm. anteisoheptadecanoyl-phosphatidate cytidylyltransferase (EC 2.7.7.41), encoded by HJ92_RS09790. MetaNetX MNXR80502.
- CDP-1,2-dianteisoheptadecanoylglycerol (14-methyl-hexadecanoyl, anteiso-C17) + Glycerol 3-phosphate => CMP + H+ + Phosphatidylglycerophosphate (14-methyl-hexadecanoyl, anteiso-C17) in the cytoplasm. anteisoheptadecanoyl-CDPdiacylglycerolsn-glycerol-3-phosphate 3-phosphatidyltransferase (EC 2.7.8.5), encoded by HJ92_RS10355 or HJ92_RS11340 or HJ92_RS15730. MetaNetX MNXR28717.
- H2O + Phosphatidylglycerophosphate (14-methyl-hexadecanoyl, anteiso-C17) => Phosphatidylglycerol (14-methyl-hexadecanoyl, anteiso-C17) + phosphate in the cytoplasm. anteisoheptadecanoyl-Phosphatidylglycerophosphate phosphohydrolase (EC 3.1.3.27), no gene assigned. MetaNetX MNXR28723.
- CDP-1,2-dianteisoheptadecanoylglycerol (14-methyl-hexadecanoyl, anteiso-C17) + L-serine => CMP + H+ + Phosphatidylserine (14-methyl-hexadecanoyl, anteiso-C17) in the cytoplasm. anteisoheptadecanoyl-CDPdiacylglycerol-serine O-phosphatidyltransferase (EC 2.7.8.8), encoded by HJ92_RS13785. MetaNetX MNXR28684.
- H+ + Phosphatidylserine (14-methyl-hexadecanoyl, anteiso-C17) => CO2 + Phosphatidylethanolamine (14-methyl-hexadecanoyl, anteiso-C17) in the cytoplasm. anteisoheptadecanoyl-phosphatidylserine decarboxylase (EC 4.1.1.65), encoded by HJ92_RS13780. MetaNetX MNXR28690.
- H2O + 1,2-dianteisoheptadecanoyl-sn-glycerol 3-phosphate (14-methyl-hexadecanoyl, anteiso-C17) => 1,2-Dianteisoheptadecanoyl-sn-glycerol + phosphate in the cytoplasm. anteisoheptadecanoyl-phosphatidic acid phosphatase (EC 3.1.3.4), no gene assigned. MetaNetX MNXR28696.
- 1,2-Dianteisoheptadecanoyl-sn-glycerol + UDPglucose <=> H+ + Monoglucosyl-1,2 dianteisoheptadecanoylglycerol + UDP in the cytoplasm. anteisoheptadecanoyl-UDP-glucosyltransferase (monoglucosyl), no gene assigned. MetaNetX MNXR80529.
- Monoglucosyl-1,2 dianteisoheptadecanoylglycerol + UDPglucose <=> Diglucosyl-1,2 dianteisoheptadecanoylglycerol + H+ + UDP in the cytoplasm. anteisoheptadecanoyl-UDP-glucosyltransferase (diglucosyl), no gene assigned. MetaNetX MNXR80520.
- Glycerol 3-phosphate + fa11coa, Iso-C17:0 CoA Isoheptadecanoyl-CoA => 1-isoheptadecanoyl-sn-glycerol 3-phosphate (15-methyl-hexadecanoyl, iso-C17) + CoA in the cytoplasm. isoheptadecanoyl-glycerol-3-phosphate O-acyltransferase (EC 2.3.1.15), no gene assigned. MetaNetX MNXR28662.
- 1-isoheptadecanoyl-sn-glycerol 3-phosphate (15-methyl-hexadecanoyl, iso-C17) + fa11coa, Iso-C17:0 CoA Isoheptadecanoyl-CoA => CoA + 1,2-diisoheptadecanoyl-sn-glycerol 3-phosphate (15-methyl-hexadecanoyl, iso-C17) in the cytoplasm. isoheptadecanoyl-1-acylglycerol-3-phosphate O-acyltransferase (EC 2.3.1.51), encoded by HJ92_RS15450 or HJ92_RS25000 or HJ92_RS25005 or HJ92_RS08945 or HJ92_RS17690. MetaNetX MNXR28672.
- CTP + H+ + 1,2-diisoheptadecanoyl-sn-glycerol 3-phosphate (15-methyl-hexadecanoyl, iso-C17) => CDP-1,2-diisoheptadecanoylglycerol (15-methyl-hexadecanoyl, iso-C17) + Diphosphate in the cytoplasm. isoheptadecanoyl-phosphatidate cytidylyltransferase (EC 2.7.7.41), encoded by HJ92_RS09790. MetaNetX MNXR80501.
- CDP-1,2-diisoheptadecanoylglycerol (15-methyl-hexadecanoyl, iso-C17) + Glycerol 3-phosphate => CMP + H+ + Phosphatidylglycerophosphate (15-methyl-hexadecanoyl, iso-C17) in the cytoplasm. isoheptadecanoyl-CDPdiacylglycerolsn-glycerol-3-phosphate 3-phosphatidyltransferase (EC 2.7.8.5), encoded by HJ92_RS10355 or HJ92_RS11340 or HJ92_RS15730. MetaNetX MNXR28716.
- H2O + Phosphatidylglycerophosphate (15-methyl-hexadecanoyl, iso-C17) => Phosphatidylglycerol (15-methyl-hexadecanoyl, iso-C17) + phosphate in the cytoplasm. isoheptadecanoyl-Phosphatidylglycerophosphate phosphohydrolase (EC 3.1.3.27), no gene assigned. MetaNetX MNXR28722.
- CDP-1,2-diisoheptadecanoylglycerol (15-methyl-hexadecanoyl, iso-C17) + L-serine => CMP + H+ + Phosphatidylserine (15-methyl-hexadecanoyl, iso-C17) in the cytoplasm. isoheptadecanoyl-CDPdiacylglycerol-serine O-phosphatidyltransferase (EC 2.7.8.8), encoded by HJ92_RS13785. MetaNetX MNXR28683.
- H+ + Phosphatidylserine (15-methyl-hexadecanoyl, iso-C17) => CO2 + Phosphatidylethanolamine (15-methyl-hexadecanoyl, iso-C17) in the cytoplasm. isoheptadecanoyl-phosphatidylserine decarboxylase (EC 4.1.1.65), encoded by HJ92_RS13780. MetaNetX MNXR28689.
- H2O + 1,2-diisoheptadecanoyl-sn-glycerol 3-phosphate (15-methyl-hexadecanoyl, iso-C17) => 1,2-Diisoheptadecanoyl-sn-glycerol + phosphate in the cytoplasm. isoheptadecanoyl-phosphatidic acid phosphatase (EC 3.1.3.4), no gene assigned. MetaNetX MNXR28695.
- CTP + Glycerol 3-phosphate + H+ => CDPglycerol + Diphosphate in the cytoplasm. glycerol-3-phosphate cytidylyltransferase (EC 2.7.7.39), no gene assigned. MetaNetX MNXR99874.
- Glycerol 3-phosphate + NAD+ <=> Dihydroxyacetone phosphate + H+ + NADH in the cytoplasm. Glycerol-3-Phosphate Dehydrogenase (NAD) (EC 1.1.1.94), encoded by HJ92_RS05950 or HJ92_RS09305. MetaNetX MNXR2438.
- Dihydroxyacetone phosphate + H2O => glycerone + phosphate in the cytoplasm. Alkaline Phosphatase (EC 3.1.3.1), encoded by HJ92_RS00495. MetaNetX MNXR662.
- Glycerol 3-phosphate + NADP+ => Dihydroxyacetone phosphate + H+ + NADPH in the cytoplasm. glycerol-3-phosphate dehydrogenase (NADP) (EC 1.1.1.94), encoded by HJ92_RS05950 or HJ92_RS09305. Rhea 11099; KEGG R00844; MetaNetX MNXR99877.
- CDP-1,2-didodecanoylglycerol + Glycerol 3-phosphate => CMP + H+ + Phosphatidylglycerophosphate (didodecanoyl, n-C12:0) in the cytoplasm. Phosphatidylglycerol synthase (n-C12:0) (EC 2.7.8.5), encoded by HJ92_RS11340 or HJ92_RS15730 or HJ92_RS10355. MetaNetX MNXR69692.
- CDP-1,2-ditetradec-7-enoylglycerol + Glycerol 3-phosphate => CMP + H+ + Phosphatidylglycerophosphate (ditetradec-7-enoyl, n-C14:1) in the cytoplasm. Phosphatidylglycerol synthase (n-C14:1) (EC 2.7.8.5), encoded by HJ92_RS10355 or HJ92_RS15730 or HJ92_RS11340. MetaNetX MNXR69694.
- CDP-1,2-dihexadecanoylglycerol + Glycerol 3-phosphate => CMP + H+ + Phosphatidylglycerophosphate (dihexadecanoyl, n-C16:0) in the cytoplasm. Phosphatidylglycerol synthase (n-C16:0) (EC 2.7.8.5), encoded by HJ92_RS11340 or HJ92_RS15730 or HJ92_RS10355. MetaNetX MNXR69695.
- CDP-1,2-dihexadec-9-enoylglycerol + Glycerol 3-phosphate => CMP + H+ + Phosphatidylglycerophosphate (dihexadec-9-enoyl, n-C16:1) in the cytoplasm. Phosphatidylglycerol synthase (n-C16:1) (EC 2.7.8.5), encoded by HJ92_RS10355 or HJ92_RS11340 or HJ92_RS15730. MetaNetX MNXR69697.
- CDP-1,2-dioctadec-11-enoylglycerol + Glycerol 3-phosphate => CMP + H+ + Phosphatidylglycerophosphate (dioctadec-11-enoyl, n-C18:1) in the cytoplasm. Phosphatidylglycerol synthase (n-C18:1) (EC 2.7.8.5), encoded by HJ92_RS15730 or HJ92_RS11340 or HJ92_RS10355. MetaNetX MNXR69699.
- CDP-1,2-dianteisopentadecanoylglycerol (12-methyl-tetradecanoyl, anteiso-C15) + Glycerol 3-phosphate => CMP + H+ + Phosphatidylglycerophosphate (12-methyl-tetradecanoyl, anteiso-C15) in the cytoplasm. anteisopentadecanoyl-CDPdiacylglycerolsn-glycerol-3-phosphate 3-phosphatidyltransferase (EC 2.7.8.5), encoded by HJ92_RS10355 or HJ92_RS11340 or HJ92_RS15730. MetaNetX MNXR28720.
- CDP-1,2-diisotetradecanoylglycerol (12-methyl-tridecanoyl, iso-C14) + Glycerol 3-phosphate => CMP + H+ + Phosphatidylglycerophosphate (12-methyltridecanoyl, iso-C14) in the cytoplasm. isotetradecanoyl-CDPdiacylglycerolsn-glycerol-3-phosphate 3-phosphatidyltransferase (EC 2.7.8.5), encoded by HJ92_RS10355 or HJ92_RS11340 or HJ92_RS15730. MetaNetX MNXR28718.
- CDP-1,2-diisopentadecanoylglycerol (13-methyl-tetradecanoyl, iso-C15) + Glycerol 3-phosphate => CMP + H+ + Phosphatidylglycerophosphate (13-methyltetradecanoyl, iso-C15) in the cytoplasm. isopentadecanoyl-CDPdiacylglycerolsn-glycerol-3-phosphate 3-phosphatidyltransferase (EC 2.7.8.5), encoded by HJ92_RS10355 or HJ92_RS11340 or HJ92_RS15730. MetaNetX MNXR28719.
- CDP-1,2-diisohexadecanoylglycerol (14-methyl-pentadecanoyl, iso-C16) + Glycerol 3-phosphate => CMP + H+ + Phosphatidylglycerophosphate (14-methylpentadecanoyl, iso-C16) in the cytoplasm. isohexadecanoyl-CDPdiacylglycerolsn-glycerol-3-phosphate 3-phosphatidyltransferase (EC 2.7.8.5), encoded by HJ92_RS10355 or HJ92_RS15730 or HJ92_RS11340. MetaNetX MNXR28721.
- CDP-1,2-dioctadecanoylglycerol + L-serine => CMP + H+ + phosphatidylserine (dioctadecanoyl, n-C18:0) in the cytoplasm. Phosphatidylserine syntase (n-C18:0) (EC 2.7.8.8), encoded by HJ92_RS13785. MetaNetX MNXR69817.
- H+ + phosphatidylserine (dioctadecanoyl, n-C18:0) => CO2 + phosphatidylethanolamine (dioctadecanoyl, n-C18:0) in the cytoplasm. Phosphatidylserine decarboxylase (n-C18:0) (EC 4.1.1.65), encoded by HJ92_RS13780. MetaNetX MNXR69806.
- 1-hexadecanoyl-sn-glycerol 3-phosphate + Palmitoyl-CoA (n-C16:0CoA) => CoA + 1,2-dihexadecanoyl-sn-glycerol 3-phosphate in the cytoplasm. palmitoyl-1-acylglycerol-3-phosphate O-acyltransferase (EC 2.3.1.51), encoded by HJ92_RS15450 or HJ92_RS25000 or HJ92_RS25005 or HJ92_RS08945 or HJ92_RS17690. MetaNetX MNXR94332.
- CTP + H+ + 1,2-dihexadecanoyl-sn-glycerol 3-phosphate => CDP-1,2-dihexadecanoylglycerol + Diphosphate in the cytoplasm. CDP-diacylglycerol synthetase (n-C16:0) (EC 2.7.7.41), encoded by HJ92_RS09790. MetaNetX MNXR82153.
- CDP-1,2-dihexadecanoylglycerol + L-serine => CMP + H+ + phosphatidylserine (dihexadecanoyl, n-C16:0) in the cytoplasm. Phosphatidylserine syntase (n-C16:0) (EC 2.7.8.8), encoded by HJ92_RS13785. MetaNetX MNXR69815.
- H+ + phosphatidylserine (dihexadecanoyl, n-C16:0) => CO2 + phosphatidylethanolamine (dihexadecanoyl, n-C16:0) in the cytoplasm. Phosphatidylserine decarboxylase (n-C16:0) (EC 4.1.1.65), encoded by HJ92_RS13780. MetaNetX MNXR69804.
- 1-isotetradecanoyl-sn-glycerol 3-phosphate (12-methyl-tridecanoyl, iso-C14) + fa1coa,Iso-C14:0 CoA Isotetradecanoyl-CoA => CoA + H+ + 1,2-diisotetradecanoyl-sn-glycerol 3-phosphate (12-methyl-tridecanoyl, iso-C14) in the cytoplasm. isotetradecanoyl-1-acylglycerol-3-phosphate O-acyltransferase (EC 2.3.1.51), encoded by HJ92_RS15450 or HJ92_RS25005 or HJ92_RS25000 or HJ92_RS08945 or HJ92_RS17690. MetaNetX MNXR28673.
- CTP + H+ + 1,2-diisotetradecanoyl-sn-glycerol 3-phosphate (12-methyl-tridecanoyl, iso-C14) => CDP-1,2-diisotetradecanoylglycerol (12-methyl-tridecanoyl, iso-C14) + Diphosphate in the cytoplasm. isotetradecanoyl-phosphatidate cytidylyltransferase (EC 2.7.7.41), encoded by HJ92_RS09790. MetaNetX MNXR80503.
- CDP-1,2-diisotetradecanoylglycerol (12-methyl-tridecanoyl, iso-C14) + L-serine => CMP + H+ + Phosphatidylserine (12-methyl-tridecanoyl, iso-C14) in the cytoplasm. isotetradecanoyl-CDPdiacylglycerol-serine O-phosphatidyltransferase (EC 2.7.8.8), encoded by HJ92_RS13785. MetaNetX MNXR28685.
- H+ + Phosphatidylserine (12-methyl-tridecanoyl, iso-C14) => CO2 + Phosphatidylethanolamine (12-methyl-tridecanoyl, iso-C14) in the cytoplasm. isotetradecanoyl-phosphatidylserine decarboxylase (EC 4.1.1.65), encoded by HJ92_RS13780. MetaNetX MNXR28691.
- 1-isopentadecanoyl-sn-glycerol 3-phosphate (13-methyl-tetradecanoyl, iso-C15) + fa3coa,Iso-C15:0 CoA Isopentadecanoyl-CoA => CoA + H+ + 1,2-diisopentadecanoyl-sn-glycerol 3-phosphate (13-methyl-tetradecanoyl, iso-C15) in the cytoplasm. isopentadecanoyl-1-acylglycerol-3-phosphate O-acyltransferase (EC 2.3.1.51), encoded by HJ92_RS15450 or HJ92_RS25005 or HJ92_RS25000 or HJ92_RS08945 or HJ92_RS17690. MetaNetX MNXR28674.
- CTP + H+ + 1,2-diisopentadecanoyl-sn-glycerol 3-phosphate (13-methyl-tetradecanoyl, iso-C15) => CDP-1,2-diisopentadecanoylglycerol (13-methyl-tetradecanoyl, iso-C15) + Diphosphate in the cytoplasm. isopentadecanoyl-phosphatidate cytidylyltransferase (EC 2.7.7.41), encoded by HJ92_RS09790. MetaNetX MNXR80504.
- CDP-1,2-diisopentadecanoylglycerol (13-methyl-tetradecanoyl, iso-C15) + L-serine => CMP + H+ + Phosphatidylserine (13-methyl-tetradecanoyl, iso-C15) in the cytoplasm. isopentadecanoyl-CDPdiacylglycerol-serine O-phosphatidyltransferase (EC 2.7.8.8), encoded by HJ92_RS13785. MetaNetX MNXR28686.
- H+ + Phosphatidylserine (13-methyl-tetradecanoyl, iso-C15) => CO2 + Phosphatidylethanolamine (13-methyl-tetradecanoyl, iso-C15) in the cytoplasm. isopentadecanoyl-phosphatidylserine decarboxylase (EC 4.1.1.65), encoded by HJ92_RS13780. MetaNetX MNXR28692.
- 1-isohexadecanoyl-sn-glycerol 3-phosphate (14-methyl-pentadecanoyl, iso-C16) + fa6coa,Iso-C16:0 CoA Isohexadecanoyl-CoA => CoA + H+ + 1,2-diisohexadecanoyl-sn-glycerol 3-phosphate (14-methyl-pentadecanoyl, iso-C16) in the cytoplasm. isohexadecanoyl-1-acylglycerol-3-phosphate O-acyltransferase (EC 2.3.1.51), encoded by HJ92_RS17690 or HJ92_RS15450 or HJ92_RS25005 or HJ92_RS25000 or HJ92_RS08945. MetaNetX MNXR28676.